filtered-Reactions.tbl (DriesClose/Validation-PaRMMoSaHN): pyruvate fermentation to butanol II (engineered)
Organism: an organism or community that the file does not name
26 reactions and 5 genes.

1. Acetyl-CoA:acetyl-CoA C-acetyltransferase (rxn00178_c0), EC 2.3.1.16, 2.3.1.9
   2 Acetyl-CoA <=> CoA + Acetoacetyl-CoA  (cytosol)
   Genes: BCPNCO_14705 or BCPNCO_19510

2. (S)-3-Hydroxybutanoyl-CoA:NAD+ oxidoreductase (rxn01451_c0), EC 1.1.1.35
   NAD + (S)-3-Hydroxybutyryl-CoA <=> H+ + NADH + Acetoacetyl-CoA  (cytosol)
   Genes: BCPNCO_13885

3. butanal:NAD+ oxidoreductase (CoA-acylating) (rxn00869_c0), EC 1.2.1.57
   NAD + CoA + Butanal <=> H+ + NADH + Butyryl-CoA  (cytosol)
   Genes: BCPNCO_19285 or BCPNCO_19935

4. butanal:NADP+ oxidoreductase (CoA-acylating) (rxn00870_c0), EC 1.2.1.57
   NADP + CoA + Butanal <=> H+ + NADPH + Butyryl-CoA  (cytosol)
   Genes: BCPNCO_19285 or BCPNCO_19935

5. butanoyl-CoA:acetyl-CoA C-butanoyltransferase (rxn00874_c0), EC 2.3.1.9, 2.3.1.16
   Acetyl-CoA + Butyryl-CoA <=> CoA + 3-Oxohexanoyl-CoA  (cytosol)
   Genes: BCPNCO_14705 or BCPNCO_19510

6. (S)-Hydroxyhexanoyl-CoA:NAD+ oxidoreductase (rxn03249_c0), EC 1.1.1.35
   NAD + (S)-Hydroxyhexanoyl-CoA <=> H+ + NADH + 3-Oxohexanoyl-CoA  (cytosol)
   Genes: BCPNCO_13885

7. (S)-3-Hydroxybutanoyl-CoA hydro-lyase (rxn02167_c0), EC 4.2.1.150
   (S)-3-Hydroxybutyryl-CoA <=> H2O + Crotonyl-CoA  (cytosol)

8. (3R)-3-Hydroxybutanoyl-CoA hydro-lyase (rxn02168_c0), EC 4.2.1.150
   (R)-3-Hydroxybutanoyl-CoA <=> H2O + Crotonyl-CoA  (cytosol)

9. rxn03874 (rxn03874_c0), EC 4.2.1.150
   H2O + H+ + Crotonyl-CoA <=> 3-Hydroxybutanoyl-CoA  (cytosol)

10. (S)-3-Hydroxyhexadecanoyl-CoA:NAD+ oxidoreductase (rxn03239_c0), EC 1.1.1.35
   NAD + (S)-3-Hydroxyhexadecanoyl-CoA <=> H+ + NADH + 3-Oxopalmitoyl-CoA  (cytosol)
   Genes: BCPNCO_13885

11. (S)-3-Hydroxydodecanoyl-CoA:NAD+ oxidoreductase (rxn03242_c0), EC 1.1.1.35
   NAD + (S)-3-Hydroxydodecanoyl-CoA <=> H+ + NADH + 3-Oxododecanoyl-CoA  (cytosol)
   Genes: BCPNCO_13885

12. (S)-Hydroxydecanoyl-CoA:NAD+ oxidoreductase (rxn03244_c0), EC 1.1.1.35
   NAD + (S)-Hydroxydecanoyl-CoA <=> H+ + NADH + 3-Oxodecanoyl-CoA  (cytosol)
   Genes: BCPNCO_13885

13. (S)-Hydroxyoctanoyl-CoA:NAD+ oxidoreductase (rxn03246_c0), EC 1.1.1.35
   NAD + (S)-Hydroxyoctanoyl-CoA <=> H+ + NADH + 3-Oxooctanoyl-CoA  (cytosol)
   Genes: BCPNCO_13885

14. 3alpha,7alpha,24-trihydroxy-5beta-cholestanoyl-CoA:NAD+ oxidoreductase (rxn03287_c0), EC 1.1.1.35
   NAD + 3alpha,7alpha,24-Trihydroxy-5beta-cholestanoyl-CoA <=> H+ + NADH + 3alpha,7alpha-Dihydroxy-5beta-24-oxocholestanoyl-CoA  (cytosol)
   Genes: BCPNCO_13885

15. 3alpha,7alpha,12alpha,24-tetrahydroxy-5beta-cholestanoyl-CoA:NAD+ oxidoreductase (rxn03289_c0), EC 1.1.1.35
   NAD + 3alpha,7alpha,12alpha,24-Tetrahydroxy-5beta-cholestanoyl-CoA <=> H+ + NADH + 3alpha,7alpha,12alpha-Trihydroxy-5beta-24-oxocholestanoyl-CoA  (cytosol)
   Genes: BCPNCO_13885

16. 3alpha,7alpha,12alpha,24-tetrahydroxy-5beta-cholestanoyl-CoA:NAD+ oxidoreductase (rxn15495_c0), EC 1.1.1.35
   NAD + (24R,25R)-3alpha,7alpha,12alpha,24-Tetrahydroxy-5beta-cholestan-26- oyl-CoA <=> H+ + NADH + 3alpha,7alpha,12alpha-Trihydroxy-5beta-24-oxocholestanoyl-CoA  (cytosol)
   Genes: BCPNCO_13885

17. (3S)-3-Hydroxyacyl-CoA:NAD+ oxidoreductase (rxn03860_c0), EC 1.1.1.35
   NAD + (Hydroxymethylphenyl)succinyl-CoA <=> H+ + NADH + Benzoylsuccinyl-CoA  (cytosol)
   Genes: BCPNCO_13885

18. (S)-3-hydroxyacyl-CoA:NAD+ oxidoreductase (rxn04750_c0), EC 1.1.1.35
   H+ + NADH + 3-Oxoadipyl-CoA => NAD + (3S)-3-Hydroxyadipyl-CoA  (cytosol)
   Genes: BCPNCO_13885

19. (3S)-3-Hydroxyacyl-CoA:NAD+ oxidoreductase (rxn06037_c0), EC 1.1.1.35
   NAD + (S)-3-Hydroxyacyl-CoA <=> H+ + NADH + 3-Oxoacyl-CoA  (cytosol)
   Genes: BCPNCO_13885

20. (S)-3-Hydroxytetradecanoyl-CoA:NAD+ oxidoreductase (rxn06777_c0), EC 1.1.1.35
   H+ + NADH + 3-Oxotetradecanoyl-CoA => NAD + (S)-3-Hydroxytetradecanoyl-CoA  (cytosol)
   Genes: BCPNCO_13885

21. rxn07680 (rxn07680_c0), EC 1.1.1.35
   NAD + 3-Hydroxy-OPC8-CoA <=> H+ + NADH + 3-Oxo-OPC8-CoA  (cytosol)
   Genes: BCPNCO_13885

22. rxn07684 (rxn07684_c0), EC 1.1.1.35
   NAD + 3-Hydroxy-OPC6-CoA <=> H+ + NADH + 3-Oxo-OPC6-CoA  (cytosol)
   Genes: BCPNCO_13885

23. rxn07688 (rxn07688_c0), EC 1.1.1.35
   NAD + 3-Hydroxy-OPC4-CoA <=> H+ + NADH + 3-Oxo-OPC4-CoA  (cytosol)
   Genes: BCPNCO_13885

24. 3-hydroxy-5-methylhex-4-enoyl-CoA:NAD+ oxidoreductase (rxn07883_c0), EC 1.1.1.35
   NAD + 3-Hydroxy-5-methylhex-4-enoyl-CoA <=> H+ + NADH + 5-Methyl-3-oxo-4-hexenoyl-CoA  (cytosol)
   Genes: BCPNCO_13885

25. 3-hydroxyacyl-CoA dehydrogenase (3-oxooctadecanoyl-CoA) (rxn08700_c0), EC 1.1.1.35
   NAD + (S)-3-Hydroxyoctadecanoyl-CoA => H+ + NADH + 3-Oxostearoyl-CoA  (cytosol)
   Genes: BCPNCO_13885

26. 3-Hydroxy-2-methylpropanoate:NAD+ oxidoreductase (rxn15510_c0), EC 1.1.1.35
   NAD + (2R)-3-hydroxy-2-methylpropanoate <=> H+ + NADH + (2S)-2-methyl-3-oxopropanoate  (cytosol)
   Genes: BCPNCO_13885

Genes: BCPNCO_14705, BCPNCO_19510, BCPNCO_19285, BCPNCO_19935, BCPNCO_13885